One subsystem of SRR9220281.asm1 (Gibbons-Lab/2021_microbiome_course_data), a genome-scale metabolic model of an organism or community that the file does not name: 132 reactions and 98 genes.
The model file names no subsystems; reactions are grouped by the subsystem or pathway that their identifiers have in BiGG, VMH, KEGG or MetaCyc, so a group may be only a fragment of its pathway.

1. S-Propane-1,2-diol facilitated transport
   (S)-Propane-1,2-diol [extracellular space] <=> (S)-Propane-1,2-diol [cytosol]
   Genes: k141_7_48

2. Lacaldehyde reductase (S-propane-1,2-diol forming), EC 1.1.1.77
   H+ + L-Lactaldehyde + NADH <=> (S)-Propane-1,2-diol + NAD+  (cytosol)
   Genes: k141_1_126 or k141_1_50 or k141_63_68 or k141_72_7

3. 1,3-propanediol dehydrogenase
   3-Hydroxypropanal + H+ + NADPH <=> 1,3-Propanediol + NADP+  (cytosol)
   Genes: k141_16_26

4. 2-dehydro-3-deoxy-D-arabinonate Aldolase
   2-dehydro-3-deoxy-D-arabinonate <=> Glycolaldehyde + Pyruvate  (cytosol)
   Genes: k141_17_86

5. Methylisocitrate lyase, EC 4.1.3.30
   Methylisocitrate <=> Pyruvate + Succinate  (cytosol)

6. 3-oxoacid CoA-transferase (Succinyl-CoA: 3-methylbutanoate)
   3-Methylbutanoic acid + Succinyl-CoA <=> Isovaleryl-CoA + Succinate  (cytosol)

7. 3-Methylbutanoyl-CoA:(acceptor) 2,3-oxidoreductase, EC 1.3.8.4, 1.3.8.7, 1.3.99.10
   FAD + Isovaleryl-CoA <=> 3-Methylbut-2-enoyl-CoA + FADH2  (cytosol)

8. 2-dehydro-D-gluconate reductase (NADH)
   2-Dehydro-D-gluconate + H+ + NADH => D-Gluconate + NAD+  (cytosol)
   Genes: k141_74_58

9. 2-dehydro-D-gluconate reductase (NADPH), EC 1.1.1.215
   2-Dehydro-D-gluconate + H+ + NADPH => D-Gluconate + NADP+  (cytosol)
   Genes: k141_74_58

10. 2-Inosose dehydratase, EC 4.2.1.44
   2-Inosose => D-2,3-Diketo 4-deoxy-epi-inositol + H2O  (cytosol)
   Genes: k141_1_68

11. Alpha-amylase (periplasm)
   1,4-alpha-D-glucan => Maltohexaose  (periplasm)
   Genes: k141_57_72

12. Arbutin 6-phosphate glucohydrolase, EC 3.2.1.86
   Arbutin 6-phosphate + H2O => D-Glucose 6-phosphate + Hydroquinone  (cytosol)
   Genes: k141_32_3

13. Phosphoglucomutase, EC 5.4.2.2, 5.4.2.5, 5.4.2.8
   D-Glucose 1-phosphate <=> D-Glucose 6-phosphate  (cytosol)
   Genes: k141_15_127 or k141_1_5 or k141_75_101 or k141_76_53

14. Acetyl-CoA:acetoacetyl-CoA transferase, EC 2.8.3.8, 2.8.3.9
   Acetoacetate + Acetyl-CoA => Acetoacetyl-CoA + Acetate  (cytosol)
   Genes: k141_10_10

15. N-acetylmuramate 6-phosphate hydrolase, EC 4.2.1.126
   N-acetylmuramate 6-phosphate + H2O => N-Acetyl-D-glucosamine 6-phosphate + D-Lactate  (cytosol)

16. N-acetylglucosamine-6-phosphate deacetylase, EC 3.5.1.25
   N-Acetyl-D-glucosamine 6-phosphate + H2O => Acetate + D-Glucosamine 6-phosphate  (cytosol)
   Genes: k141_72_27

17. Glucosamine-6-phosphate deaminase, EC 3.5.99.6
   D-Glucosamine 6-phosphate + H2O => D-Fructose 6-phosphate + Ammonium  (cytosol)
   Genes: k141_53_18 or k141_72_34

18. Allulose 6-phosphate epimerase, EC 5.1.3.-
   Allulose 6-phosphate <=> D-Fructose 6-phosphate  (cytosol)

19. D-fructose 6-phosphate phosphatase
   D-Fructose 6-phosphate + H2O => D-Fructose + Phosphate  (cytosol)
   Genes: k141_59_41 or k141_75_101

20. Hexokinase (D-fructose:ATP), EC 2.7.1.1, 2.7.1.4
   ATP + D-Fructose => ADP + D-Fructose 6-phosphate + H+  (cytosol)
   Genes: k141_17_78 or k141_26_72 or k141_72_29 or k141_76_61

21. Mannitol-1-phosphate 5-dehydrogenase, EC 1.1.1.17
   D-Mannitol 1-phosphate + NAD+ <=> D-Fructose 6-phosphate + H+ + NADH  (cytosol)

22. Mannose-6-phosphate isomerase, EC 5.3.1.8
   D-Mannose 6-phosphate <=> D-Fructose 6-phosphate  (cytosol)
   Genes: k141_39_26

23. Sorbitol-6-phosphate dehydrogenase, EC 1.1.1.140
   NAD+ + D-Sorbitol 6-phosphate <=> D-Fructose 6-phosphate + H+ + NADH  (cytosol)

24. N-acetylmannosamine 6-phosphate epimerase, EC 5.1.3.9
   N-Acetyl-D-mannosamine 6-phosphate <=> N-Acetyl-D-glucosamine 6-phosphate  (cytosol)
   Genes: k141_72_33

25. Adenosine hydrolase, EC 3.2.2.1, 3.2.2.7, 3.2.2.8
   Adenosine + H2O => Adenine + D-Ribose  (cytosol)
   Genes: k141_75_70

26. Ribokinase, EC 2.7.1.15
   ATP + D-Ribose => ADP + H+ + Alpha-D-Ribose 5-phosphate  (cytosol)
   Genes: k141_26_72

27. Phosphopentomutase, EC 5.4.2.2, 5.4.2.7
   Alpha-D-Ribose 1-phosphate <=> Alpha-D-Ribose 5-phosphate  (cytosol)
   Genes: k141_1_5 or k141_1_56 or k141_76_53 or k141_7_2

28. Ribose 5-phosphate phosphatase
   H2O + Alpha-D-Ribose 5-phosphate => Phosphate + D-Ribose  (cytosol)
   Genes: k141_59_41 or k141_75_101

29. Alcohol dehydrogenase (methanol), EC 1.1.1.244
   Methanol + NAD+ <=> Formaldehyde + H+ + NADH  (cytosol)
   Genes: k141_1_126 or k141_74_43

30. Alcohol dehydrogenase (butanol), EC 1.1.1.-
   Butanol + NAD+ <=> Butanal + H+ + NADH  (cytosol)
   Genes: k141_2_40 or k141_72_7 or k141_74_43

31. Aldehyde dehydrogenase (butanal, NAD)
   Butanal + H2O + NAD+ => Butyrate (n-C4:0) + 2 H+ + NADH  (cytosol)
   Genes: k141_63_68

32. Acetyl-CoA:butyrate-CoA transferase, EC 2.8.3.8
   Acetyl-CoA + Butyrate (n-C4:0) => Acetate + Butanoyl-CoA  (cytosol)
   Genes: k141_10_10

33. Aldehyde dehydrogenase (phenylacetaldehyde, NAD), EC 1.2.1.39, 1.2.1.5
   H2O + NAD+ + Phenylacetaldehyde <=> 2 H+ + NADH + Phenylacetic acid  (cytosol)
   Genes: k141_63_68

34. Phenylacetate-CoA ligase, EC 6.2.1.30
   ATP + CoA + Phenylacetic acid => AMP + Phenylacetyl-CoA + Diphosphate  (cytosol)
   Genes: k141_26_60 or k141_76_49

35. Phenylacetyl-CoA thioesterase
   H2O + Phenylacetyl-CoA => CoA + H+ + Phenylacetic acid  (cytosol)

36. Aldehyde dehydrogenase (propanal, NADP)
   H2O + NADP+ + Propanal => 2 H+ + NADPH + Propionate (n-C3:0)  (cytosol)
   Genes: k141_16_26

37. Propionate kinase, EC 2.7.2.15
   ADP + Propanoyl phosphate <=> ATP + Propionate (n-C3:0)  (cytosol)
   Genes: k141_74_6

38. Allose kinase, EC 2.7.1.55
   D-Allose + ATP => ADP + D-Allose 6-phosphate + H+  (cytosol)
   Genes: k141_17_78

39. Allose 6-phosphate isomerase, EC 5.3.1.6
   D-Allose 6-phosphate <=> Allulose 6-phosphate  (cytosol)
   Genes: k141_76_76

40. N-acetyl-D-mannosamine kinase, EC 2.7.1.60
   N-Acetyl-D-mannosamine + ATP => N-Acetyl-D-mannosamine 6-phosphate + ADP + H+  (cytosol)
   Genes: k141_17_78 or k141_72_29

41. L-arabinose isomerase, EC 5.3.1.4, 5.3.1.5
   L-Arabinose <=> L-Ribulose  (cytosol)
   Genes: k141_65_158

42. L-ribulokinase (L-ribulose), EC 2.7.1.16
   ATP + L-Ribulose => ADP + H+ + L-Ribulose 5-phosphate  (cytosol)
   Genes: k141_65_159

43. L-ribulose-phosphate 4-epimerase, EC 5.1.3.4
   L-Ribulose 5-phosphate <=> D-Xylulose 5-phosphate  (cytosol)
   Genes: k141_65_160 or k141_72_38

44. L-ascorbate 6-phosphate lactonase, EC 3.1.1.-
   L-ascorbate-6-phosphate + H2O => 3-keto-L-gulonate-6-phosphate + H+  (cytosol)

45. 3-keto-L-gulonate 6-phosphate decarboxylase, EC 4.1.1.85
   3-keto-L-gulonate-6-phosphate + H+ => CO2 + L-Xylulose 5-phosphate  (cytosol)

46. L-xylulose 5-phosphate 3-epimerase, EC 5.-.-.-, 5.1.3.22
   L-Xylulose 5-phosphate => L-Ribulose 5-phosphate  (cytosol)

47. 6-phospho-beta-glucosidase
   6-Phospho-beta-D-glucosyl-(1,4)-D-glucose + H2O => D-Glucose 6-phosphate + D-Glucose  (cytosol)
   Genes: k141_32_3

48. Cytidine hydrolase, EC 3.2.2.3, 3.2.2.8
   Cytidine + H2O => Cytosine + D-Ribose  (cytosol)
   Genes: k141_75_70

49. 2-Deoxy-5-Keto-D-gluconate kinase, EC 2.7.1.92
   ATP + 2-Deoxy-5-keto-D-gluconic acid => ADP + 2-Deoxy-5-keto-D-gluconic acid 6-phosphate + H+  (cytosol)

50. 2-Deoxy-5-keto-D-gluconate 6-phosphate aldolase, EC 4.1.2.29
   2-Deoxy-5-keto-D-gluconic acid 6-phosphate => Dihydroxyacetone phosphate + Malonate semialdehyde  (cytosol)

51. Alkaline phosphatase, EC 3.1.3.1, 3.1.3.2
   Dihydroxyacetone phosphate + H2O => Dihydroxyacetone + Phosphate  (cytosol)
   Genes: k141_75_101

52. Dihydroxyacetone phosphotransferase, EC 2.7.1.121
   Dihydroxyacetone + Phosphoenolpyruvate => Dihydroxyacetone phosphate + Pyruvate  (cytosol)
   Genes: k141_2_11 or (k141_2_11 and k141_57_85) or (k141_2_11 and k141_76_96)

53. L-fuculose 1-phosphate aldolase, EC 4.1.2.17
   L-Fuculose 1-phosphate <=> Dihydroxyacetone phosphate + L-Lactaldehyde  (cytosol)
   Genes: k141_65_160

54. Glycerol-3-phosphate dehydrogenase (NADP), EC 1.1.1.94
   Glycerol 3-phosphate + NADP+ <=> Dihydroxyacetone phosphate + H+ + NADPH  (cytosol)
   Genes: k141_74_53

55. Tagatose-bisphosphate aldolase, EC 4.1.2.40
   D-Tagatose 1,6-biphosphate <=> Dihydroxyacetone phosphate + Glyceraldehyde 3-phosphate  (cytosol)
   Genes: k141_1_12 or k141_1_47

56. Glyceraldehyde-3-phosphate phosphatase
   Glyceraldehyde 3-phosphate + H2O => D-Glyceraldehyde + Phosphate  (cytosol)
   Genes: k141_1_129

57. Alcohol dehydrogenase (glycerol), EC 1.1.1.21, 1.1.1.72
   D-Glyceraldehyde + H+ + NADH <=> Glycerol + NAD+  (cytosol)
   Genes: k141_2_40 or k141_72_7 or k141_74_43

58. Glycerol dehydrogenase, EC 1.1.1.6
   Glycerol + NAD+ => Dihydroxyacetone + H+ + NADH  (cytosol)
   Genes: k141_7_27

59. Glycerol kinase, EC 2.7.1.30
   ATP + Glycerol => ADP + Glycerol 3-phosphate + H+  (cytosol)
   Genes: k141_7_49

60. Lactaldehyde dehydrogenase, EC 1.2.1.22
   H2O + L-Lactaldehyde + NAD+ => 2 H+ + L-Lactate + NADH  (cytosol)
   Genes: k141_63_68

61. Diacetylchitobiose-6-phosphate hydrolase
   Diacetylchitobiose-6-phosphate + H2O => N-Acetyl-D-glucosamine 6-phosphate + N-Acetyl-D-glucosamine  (cytosol)

62. 2,5-diketo-D-gluconate reductase
   2,5-diketo-D-gluconate + H+ + NADPH => 2-Dehydro-L-gulonate + NADP+  (cytosol)
   Genes: k141_56_43 or k141_68_15 or k141_72_66

63. 2-Dehydro-L-gulonate reductase to gluconate (NADH)
   2-Dehydro-L-gulonate + H+ + NADH => D-Gluconate + NAD+  (cytosol)
   Genes: k141_74_58

64. 2-Dehydro-L-gulonate reductase to gluconate (NADPH)
   2-Dehydro-L-gulonate + H+ + NADPH => D-Gluconate + NADP+  (cytosol)
   Genes: k141_74_58

65. 2-dehydro-L-gulonate reductase (NADH)
   2-Dehydro-L-gulonate + H+ + NADH => L-Idonate + NAD+  (cytosol)
   Genes: k141_74_58

66. L-idonate 5-dehydrogenase, EC 1.1.1.264, 1.1.1.366
   5-Dehydro-D-gluconate + H+ + NADH <=> L-Idonate + NAD+  (cytosol)

67. 2-dehydro-L-gulonate reductase (NADPH)
   2-Dehydro-L-gulonate + H+ + NADPH => L-Idonate + NADP+  (cytosol)
   Genes: k141_74_58

68. 2,5-diketo-D-gluconate reductase (NADH)
   2,5-diketo-D-gluconate + H+ + NADH => 5-Dehydro-D-gluconate + NAD+  (cytosol)
   Genes: k141_74_58

69. 2,5-diketo-D-gluconate reductase (NADPH), EC 1.1.1.215
   2,5-diketo-D-gluconate + H+ + NADPH => 5-Dehydro-D-gluconate + NADP+  (cytosol)
   Genes: k141_74_58

70. Deoxyribokinase, EC 2.7.1.15
   ATP + Deoxyribose => 2-Deoxy-D-ribose 5-phosphate + ADP + H+  (cytosol)
   Genes: k141_26_72

71. Deoxyribose-phosphate aldolase, EC 4.1.2.4
   2-Deoxy-D-ribose 5-phosphate => Acetaldehyde + Glyceraldehyde 3-phosphate  (cytosol)
   Genes: k141_1_55

72. Aldehyde dehydrogenase (acetaldehyde, NAD), EC 1.2.1.3, 1.2.1.5
   Acetaldehyde + H2O + NAD+ => Acetate + 2 H+ + NADH  (cytosol)
   Genes: k141_63_68

73. Aldehyde dehydrogenase (acetaldehyde, NADP), EC 1.2.1.-, 1.2.1.4, 1.2.1.5
   Acetaldehyde + H2O + NADP+ => Acetate + 2 H+ + NADPH  (cytosol)
   Genes: k141_16_26 or k141_63_68

74. Phosphopentomutase 2 (deoxyribose), EC 5.4.2.7
   2-Deoxy-D-ribose 1-phosphate <=> 2-Deoxy-D-ribose 5-phosphate  (cytosol)
   Genes: k141_1_56 or k141_7_2

75. D-fructose 1-phosphate phosphatase
   D-Fructose 1-phosphate + H2O => D-Fructose + Phosphate  (cytosol)
   Genes: k141_59_41 or k141_75_101

76. Beta-fructofuranosidase, EC 3.2.1.26
   H2O + Sucrose 6-phosphate => D-Fructose + D-Glucose 6-phosphate  (cytosol)
   Genes: k141_12_112 or k141_53_43 or k141_5_1

77. Fructose-1-phosphate kinase, EC 2.7.1.56
   ATP + D-Fructose 1-phosphate => ADP + D-Fructose 1,6-bisphosphate + H+  (cytosol)
   Genes: k141_57_83

78. Aldose-1-epimerase, EC 5.1.3.3
   Beta D-Galactose => D-Galactose  (periplasm)
   Genes: k141_35_4

79. A-galactosidase (melibiose), EC 3.2.1.22
   H2O + Melibiose => D-Galactose + D-Glucose  (cytosol)
   Genes: k141_57_12 or k141_57_72

80. Galactokinase, EC 2.7.1.6
   ATP + D-Galactose <=> ADP + Alpha-D-Galactose 1-phosphate + H+  (cytosol)
   Genes: k141_1_23

81. Galactitol-1-phosphate dehydrogenase, EC 1.1.1.251
   Galactitol 1-phosphate + NAD+ <=> H+ + NADH + D-Tagatose 6-phosphate  (cytosol)
   Genes: k141_1_126

82. Phosphofructokinase, EC 2.7.1.11, 2.7.1.144, 2.7.1.56
   ATP + D-Tagatose 6-phosphate => ADP + H+ + D-Tagatose 1,6-biphosphate  (cytosol)
   Genes: k141_57_74 or k141_57_83 or k141_59_27

83. Phosphogluconate phosphatase
   6-Phospho-D-gluconate + H2O => D-Gluconate + Phosphate  (cytosol)
   Genes: k141_75_101

84. Hydroxypyruvate isomerase, EC 5.3.1.22
   Hydroxypyruvate <=> 2-Hydroxy-3-oxopropanoate  (cytosol)
   Genes: k141_1_68

85. Tartronate semialdehyde reductase, EC 1.1.1.60
   2-Hydroxy-3-oxopropanoate + H+ + NADH <=> (R)-Glycerate + NAD+  (cytosol)
   Genes: k141_50_36 or k141_56_35

86. Hydroxypyruvate reductase (NADH), EC 1.1.1.26, 1.1.1.29, 1.1.1.81
   H+ + Hydroxypyruvate + NADH => (R)-Glycerate + NAD+  (cytosol)
   Genes: k141_36_32 or k141_53_39 or k141_74_58

87. Hydroxypyruvate reductase (NADPH), EC 1.1.1.79, 1.1.1.81
   H+ + Hydroxypyruvate + NADPH => (R)-Glycerate + NADP+  (cytosol)
   Genes: k141_36_32 or k141_74_58

88. Ketoinositol reductase
   2-Inosose + H+ + NADPH => Myo-Inositol + NADP+  (cytosol)
   Genes: k141_1_67

89. Myo-Inositol:oxygen oxidoreductase, EC 1.13.99.1
   Myo-Inositol + O2 <=> D-Glucuronate + H2O + H+  (cytosol)

90. Glucuronate isomerase (D-glucuronate), EC 5.3.1.12
   D-Glucuronate <=> D-Fructuronate  (cytosol)

91. Mannonate oxidoreductase, EC 1.1.1.57
   D-Mannonate + NAD+ <=> D-Fructuronate + H+ + NADH  (cytosol)
   Genes: k141_72_62

92. B-galactosidase, EC 3.2.1.108, 3.2.1.23
   H2O + Lactose => D-Galactose + D-Glucose  (cytosol)
   Genes: k141_17_108 or k141_1_20

93. Malate decarboxylating oxidoreductase (decarboxylating), EC 1.1.1.83
   D-Malate + NAD+ => CO2 + NADH + Pyruvate  (cytosol)
   Genes: k141_74_62

94. 2-O-alpha-mannosyl-6-phosphate-D-glycerate hydrolase, EC 3.2.1.170
   H2O + 2(alpha-D-Mannosyl-6-phosphate)-D-glycerate => (R)-Glycerate + D-Mannose 6-phosphate  (cytosol)

95. Mannose 6-phosphate phosphatase
   H2O + D-Mannose 6-phosphate => D-Mannose + Phosphate  (cytosol)
   Genes: k141_1_129 or k141_59_41

96. Hexokinase (D-mannose:ATP), EC 2.7.1.1, 2.7.1.7
   ATP + D-Mannose => ADP + H+ + D-Mannose 6-phosphate  (cytosol)
   Genes: k141_72_29

97. Phosphomannomutase, EC 5.4.2.8
   D-Mannose 1-phosphate <=> D-Mannose 6-phosphate  (cytosol)
   Genes: k141_1_5 or k141_57_56 or k141_76_53

98. Methylmalonyl-CoA decarboxylase, EC 4.1.1.41, 4.1.1.9
   H+ + (S)-Methylmalonyl-CoA => CO2 + Propanoyl-CoA  (cytosol)
   Genes: k141_56_53

99. 2-methylcitrate synthase, EC 2.3.3.5
   H2O + Oxaloacetate + Propanoyl-CoA => 2-Methylcitrate + CoA + H+  (cytosol)
   Genes: k141_57_39

100. 2-methylcitrate dehydratase, EC 4.2.1.79
   2-Methylcitrate => Cis-2-Methylaconitate + H2O  (cytosol)

101. 2-methylisocitrate dehydratase, EC 4.2.1.99
   Cis-2-Methylaconitate + H2O <=> Methylisocitrate  (cytosol)
   Genes: k141_17_22

102. Phosphate acetyltransferase, EC 2.3.1.222, 2.3.1.8
   Phosphate + Propanoyl-CoA => CoA + Propanoyl phosphate  (cytosol)
   Genes: k141_26_83 or k141_74_7

103. D-mannonate hydrolyase, EC 4.2.1.8
   D-Mannonate => 2-Dehydro-3-deoxy-D-gluconate + H2O  (cytosol)

104. 2-dehydro-3-deoxygluconokinase, EC 2.7.1.178, 2.7.1.45
   2-Dehydro-3-deoxy-D-gluconate + ATP => 2-Dehydro-3-deoxy-D-gluconate 6-phosphate + ADP + H+  (cytosol)

105. 2-Oxobutanoate formate lyase, EC 2.3.1.54
   2-Oxobutanoate + CoA => Formate + Propanoyl-CoA  (cytosol)
   Genes: k141_17_104 or k141_74_64 or (k141_17_103 and k141_17_104) or (k141_74_63 and k141_74_64) or (k141_17_104 and k141_74_63 and k141_74_64)

106. Phosphoglycolate phosphatase, EC 3.1.3.18
   2-Phosphoglycolate + H2O => Glycolate + Phosphate  (cytosol)
   Genes: k141_12_14 or k141_15_120 or k141_16_100 or k141_1_129 or k141_75_101

107. Glycolate oxidase
   Glycolate + Ubiquinone-8 => Glyoxylate + Ubiquinol-8  (cytosol)
   Genes: k141_76_88

108. Glycolate oxidase
   Glycolate + Menaquinone 8 => Glyoxylate + Menaquinol 8  (cytosol)
   Genes: k141_76_88

109. Glycolate oxidase
   2-Demethylmenaquinone 8 + Glycolate => 2-Demethylmenaquinol 8 + Glyoxylate  (cytosol)
   Genes: k141_76_88

110. Propane-1,2-diol:NADP+ 1-oxidoreductase, EC 1.1.1
   H+ + D-Lactaldehyde + NADPH => (R)-Propane-1,2-diol + NADP+  (cytosol)
   Genes: k141_56_43

111. Sucrose hydrolyzing enzyme, EC 2.4.1.10, 2.4.1.4, 2.4.1.9, 3.2.1.10, 3.2.1.20, 3.2.1.26, 3.2.1.48
   H2O + Sucrose => D-Fructose + D-Glucose  (cytosol)
   Genes: k141_12_112 or k141_18_10 or k141_53_43 or k141_57_11 or k141_5_1

112. L(+)-tartrate dehydratase, EC 4.2.1.32
   L-tartrate => H2O + Oxaloacetate  (cytosol)
   Genes: k141_75_42 and k141_75_43

113. Trehalose-6-phosphate hydrolase, EC 3.2.1.122, 3.2.1.93
   H2O + Alpha,alpha'-Trehalose 6-phosphate => D-Glucose 6-phosphate + D-Glucose  (cytosol)
   Genes: k141_18_10 or k141_57_11

114. Trehalose-phosphatase, EC 3.1.3.12
   H2O + Alpha,alpha'-Trehalose 6-phosphate => Phosphate + Trehalose  (cytosol)
   Genes: k141_53_21

115. Maltose trehalose isomerase, EC 5.4.99.16
   Trehalose <=> Maltose  (cytosol)
   Genes: k141_18_10

116. Amylomaltase (maltotriose), EC 2.4.1.25
   Maltose + Maltotriose => D-Glucose + Maltotetraose  (cytosol)
   Genes: k141_73_9

117. Amylomaltase (maltotetraose), EC 2.4.1.25
   Maltose + Maltotetraose => D-Glucose + Maltopentaose  (cytosol)
   Genes: k141_73_9

118. Amylomaltase (maltopentaose), EC 2.4.1.25
   Maltose + Maltopentaose => D-Glucose + Maltohexaose  (cytosol)
   Genes: k141_73_9

119. Amylomaltase (maltohexaose), EC 2.4.1.25
   Maltose + Maltohexaose => D-Glucose + Maltoheptaose  (cytosol)
   Genes: k141_73_9

120. Maltodextrin glucosidase (maltoheptaose), EC 3.2.1.20
   H2O + Maltoheptaose => D-Glucose + Maltohexaose  (cytosol)
   Genes: k141_57_11 or k141_57_72

121. Maltodextrin glucosidase (maltohexaose), EC 3.2.1.20
   H2O + Maltohexaose => D-Glucose + Maltopentaose  (cytosol)
   Genes: k141_57_11 or k141_57_72

122. Maltodextrin glucosidase (maltopentaose), EC 3.2.1.20, 3.2.1.74
   H2O + Maltopentaose => D-Glucose + Maltotetraose  (cytosol)
   Genes: k141_57_11 or k141_57_72

123. Maltodextrin glucosidase (maltotetraose)
   H2O + Maltotetraose => D-Glucose + Maltotriose  (cytosol)
   Genes: k141_57_11 or k141_57_72

124. Maltodextrin glucosidase (maltotriose), EC 3.2.1.20
   H2O + Maltotriose => D-Glucose + Maltose  (cytosol)
   Genes: k141_57_11 or k141_57_72

125. Maltodextrin phosphorylase (maltopentaose), EC 2.4.1.1
   Maltopentaose + Phosphate <=> D-Glucose 1-phosphate + Maltotetraose  (cytosol)
   Genes: k141_1_105 or k141_65_36

126. Maltodextrin phosphorylase (maltohexaose), EC 2.4.1.1
   Maltohexaose + Phosphate <=> D-Glucose 1-phosphate + Maltopentaose  (cytosol)
   Genes: k141_1_105 or k141_65_36

127. Maltodextrin phosphorylase (maltoheptaose), EC 2.4.1.1
   Maltoheptaose + Phosphate <=> D-Glucose 1-phosphate + Maltohexaose  (cytosol)
   Genes: k141_1_105 or k141_65_36

128. TREP
   Phosphate + Trehalose => D-Glucose 1-phosphate + D-Glucose  (cytosol)
   Genes: k141_53_21

129. UDPglucose 4-epimerase, EC 5.1.3.2
   UDPglucose <=> UDPgalactose  (cytosol)
   Genes: k141_35_45 or k141_39_27 or k141_53_1 or k141_66_1

130. Uridine hydrolase, EC 3.2.2.3
   H2O + Uridine => D-Ribose + Uracil  (cytosol)
   Genes: k141_75_70

131. Xylose isomerase, EC 5.3.1.5
   D-Xylose <=> D-Xylulose  (cytosol)
   Genes: k141_74_51

132. Xylulokinase, EC 2.7.1.17
   ATP + D-Xylulose => ADP + H+ + D-Xylulose 5-phosphate  (cytosol)
   Genes: k141_65_159 or k141_76_65

Subsystem: Alternate Carbon Metabolism